Lactobacillus fermentum NB-22 (Tjmoutinho/Lactobacillus): Terpenoid backbone biosynthesis
Organism: Limosilactobacillus fermentum
9 reactions and 8 genes.
The model file names no subsystems; reactions are grouped by the subsystem or pathway that their identifiers have in BiGG, VMH, KEGG or MetaCyc, so a group may be only a fragment of its pathway.

- ATP + Mevalonic acid <-> ADP + H+ + 5-phosphomevalonate in the cytosol. ATP:(R)-mevalonate 5-phosphotransferase (EC 2.7.1.36), encoded by 1408443_._3_._peg_._536 or 1408443_._3_._peg_._878.
- ATP + H+ + 5-phosphomevalonate <-> ADP + 5-diphosphomevalonate in the cytosol. ATP:(R)-5-phosphomevalonate phosphotransferase (EC 2.7.4.2), encoded by 1408443_._3_._peg_._538.
- ATP + 5-diphosphomevalonate -> ADP + Phosphate + CO2 + Isopentenyldiphosphate in the cytosol. ATP:(R)-5-diphosphomevalonate carboxy-lyase (adding ATP; isopentenyl-diphosphate-forming) (EC 4.1.1.33), encoded by 1408443_._3_._peg_._537.
- Isopentenyldiphosphate <-> DMAPP in the cytosol. Isopentenyl-diphosphate delta3-delta2-isomerase (EC 5.3.3.2), encoded by 1408443_._3_._peg_._539.
- Isopentenyldiphosphate + DMAPP -> PPi + H+ + Geranyldiphosphate in the cytosol. Dimethylallyl-diphosphate:isopentenyl-diphosphate (EC 2.5.1.1), encoded by 1408443_._3_._peg_._1760.
- Isopentenyldiphosphate + Geranyldiphosphate -> PPi + H+ + Farnesyldiphosphate in the cytosol. Geranyl-diphosphate:isopentenyl-diphosphate geranyltrans-transferase (EC 2.5.1.10), encoded by 1408443_._3_._peg_._1760 or 1408443_._3_._peg_._1760.
- 8 Isopentenyldiphosphate + Farnesyldiphosphate <-> 8 PPi + 8 H+ + Bactoprenyl diphosphate in the cytosol. Undecaprenyl diphosphate synthase (EC 2.5.1.31), encoded by 1408443_._3_._peg_._1929.
- 3 Isopentenyldiphosphate + Farnesyldiphosphate -> 3 PPi + 3 H+ + all-trans-Hexaprenyl diphosphate in the cytosol. (2E,6E)-farnesyl-diphosphate:isopentenyl-diphosphate farnesyltranstransferase (adding 3 isopentenyl units) (EC 2.5.1.83), no gene assigned.
- 2 NAD + CoA + Mevalonic acid <-> 2 NADH + 2 H+ + HMG-CoA in the cytosol. (R)-Mevalonate:NAD+ oxidoreductase (CoA-acetylating) (EC 1.1.1.88), encoded by 1408443_._3_._peg_._276.